De Novo Triacylglycerol Biosynthesis TG(18:0/22:4(7Z,10Z,13Z,16Z)/20:3(8Z,11Z,14Z)) (SMP0159404)

Organism: Bos taurus
Category: Metabolite Pathway / Metabolic
Propagated by homology from SMP0033028

Description:
A triglyceride (TG, triacylglycerol, TAG, or triacylglyceride) is an ester derived from glycerol and three fatty acids. Triglycerides are the main constituents of body fat in humans and other animals, as well as vegetable fat. They are also present in the blood to enable the bidirectional transference of adipose fat and blood glucose from the liver, and are a major component of human skin oils. (Wikipedia) De novo biosynthesis of triglycerides is also known as the phosphatidic acid pathway, and it is mainly associated with the liver and adipose tissue. All membrane-localized enzymes are coloured dark green in the image. First, dihydroxyacetone phosphate (or glycerone phosphate) from glycolysis is used by the cytosolic enzyme glycerol-3-phosphate dehydrogenase [NAD(+)] to synthesize sn-glycerol 3-phosphate. Second, the mitochondrial outer membrane enzyme glycerol-3-phosphate acyltransferase esterifies an acyl-group to the sn-1 position of sn-glycerol 3-phosphate to form 1-acyl-sn-glycerol 3-phosphate (lysophosphatidic acid or LPA). The next three steps are localized to the endoplasmic reticulum membrane. The enzyme 1-acyl-sn-glycerol-3-phosphate acyltransferase converts LPA into phosphatidic acid (1,2-diacyl-sn-glycerol 3-phosphate) by esterifying an acyl-group to the sn-2 position of the glycerol backbone. Next, magnesium-dependent phosphatidate phosphatase catalyzes the conversion of phosphatidic acid into diacylglycerol. Last, the enzyme diacylglycerol O-acyltransferase synthesizes triacylglycerol from diacylglycerol and a fatty acyl-CoA.

Reactions among these elements:
1. Dihydroxyacetone phosphate + NADH => Glycerol 3-phosphate + NAD; enzyme: Glycerol-3-phosphate dehydrogenase [NAD(+)], cytoplasmic (GPD1)
2. Stearoyl-CoA + Glycerol 3-phosphate => Coenzyme A + LysoPA(18:0/0:0); enzyme: Glycerol-3-phosphate acyltransferase (GNPAT), glycerol-3-phosphate acyltransferase
3. LysoPA(18:0/0:0) + Adrenoyl-CoA => Coenzyme A + PA(18:0/22:4(7Z,10Z,13Z,16Z)); enzyme: 1-Acyl-sn-glycerol-3-phosphate acyltransferase (AGPAT1)
4. PA(18:0/22:4(7Z,10Z,13Z,16Z)) + Water => DG(18:0/22:4(7Z,10Z,13Z,16Z)/0:0) + Phosphate; enzyme: Phosphatidate phosphatase
5. DG(18:0/22:4(7Z,10Z,13Z,16Z)/0:0) + Dihomo-γ-Linolenoyl-CoA => TG(18:0/22:4(7Z,10Z,13Z,16Z)/20:3(8Z,11Z,14Z)) + Coenzyme A; enzyme: Diacylglycerol O-acyltransferase

Proteins:
Glycerol-3-phosphate dehydrogenase [NAD(+)], cytoplasmic (GPD1, Q5EA88)

Metabolites:
Adrenoyl-CoA; Coenzyme A; DG(18:0/22:4(7Z,10Z,13Z,16Z)/0:0); Dihomo-γ-Linolenoyl-CoA; Dihydroxyacetone phosphate; Glycerol 3-phosphate; Hydrogen Ion; LysoPA(18:0/0:0); NAD; NADH; PA(18:0/22:4(7Z,10Z,13Z,16Z)); Phosphate; Stearoyl-CoA; TG(18:0/22:4(7Z,10Z,13Z,16Z)/20:3(8Z,11Z,14Z)); Water

References:
PMID 16305752, PMID 16276094, PMID 11860120, PMID 19393038, PMID 11827942, PMID 12077321